De Novo Triacylglycerol Biosynthesis TG(10:0/i-14:0/a-25:0) (SMP0032136, PW033035)

Organism: Homo sapiens
Category: Metabolic

Description:
A triglyceride (TG, triacylglycerol, TAG, or triacylglyceride) is an ester derived from glycerol and three fatty acids. Triglycerides are the main constituents of body fat in humans and other animals, as well as vegetable fat. They are also present in the blood to enable the bidirectional transference of adipose fat and blood glucose from the liver, and are a major component of human skin oils. (Wikipedia) De novo biosynthesis of triglycerides is also known as the phosphatidic acid pathway, and it is mainly associated with the liver and adipose tissue. All membrane-localized enzymes are coloured dark green in the image. First, dihydroxyacetone phosphate (or glycerone phosphate) from glycolysis is used by the cytosolic enzyme glycerol-3-phosphate dehydrogenase [NAD(+)] to synthesize sn-glycerol 3-phosphate. Second, the mitochondrial outer membrane enzyme glycerol-3-phosphate acyltransferase esterifies an acyl-group to the sn-1 position of sn-glycerol 3-phosphate to form 1-acyl-sn-glycerol 3-phosphate (lysophosphatidic acid or LPA). The next three steps are localized to the endoplasmic reticulum membrane. The enzyme 1-acyl-sn-glycerol-3-phosphate acyltransferase converts LPA into phosphatidic acid (1,2-diacyl-sn-glycerol 3-phosphate) by esterifying an acyl-group to the sn-2 position of the glycerol backbone. Next, magnesium-dependent phosphatidate phosphatase catalyzes the conversion of phosphatidic acid into diacylglycerol. Last, the enzyme diacylglycerol O-acyltransferase synthesizes triacylglycerol from diacylglycerol and a fatty acyl-CoA.

Reactions and transport:
1. NADH + Dihydroxyacetone phosphate + Hydrogen Ion => NAD + Glycerol 3-phosphate; enzyme: Glycerol-3-phosphate dehydrogenase [NAD(+)], cytoplasmic (GPD1)
2. Decanoyl-CoA + Glycerol 3-phosphate => Coenzyme A + LPA(10:0/0:0); enzyme: Glycerol-3-phosphate acyltransferase 1, mitochondrial (GPAM)
3. LPA(10:0/0:0) + Isotetradecanoyl-CoA => Coenzyme A + PA(10:0/i-14:0); enzyme: 1-acyl-sn-glycerol-3-phosphate acyltransferase alpha (AGPAT1)
4. Water + PA(10:0/i-14:0) => DG(10:0/i-14:0/0:0) + Phosphate; enzyme: Phosphatidate phosphatase LPIN1 (LPIN1)
5. DG(10:0/i-14:0/0:0) + Anteisopentacosanoyl-CoA => Coenzyme A + TG(10:0/i-14:0/a-25:0); enzyme: Diacylglycerol O-acyltransferase 1 (DGAT1)

Linked pathways:
Glycolysis via Dihydroxyacetone phosphate

Proteins:
Glycerol-3-phosphate acyltransferase 1, mitochondrial (GPAM, Q9HCL2); Glycerol-3-phosphate dehydrogenase [NAD(+)], cytoplasmic (GPD1, P21695); 1-acyl-sn-glycerol-3-phosphate acyltransferase alpha (AGPAT1, Q99943); Diacylglycerol O-acyltransferase 1 (DGAT1, O75907); Phosphatidate phosphatase LPIN1 (LPIN1, Q14693)

Metabolites:
Anteisopentacosanoyl-CoA; Coenzyme A; DG(10:0/i-14:0/0:0); Decanoyl-CoA; Dihydroxyacetone phosphate; Glycerol 3-phosphate; Hydrogen Ion; Isotetradecanoyl-CoA; LPA(10:0/0:0); NAD; NADH; PA(10:0/i-14:0); Phosphate; TG(10:0/i-14:0/a-25:0); Water

References:
PMID 18238778, PMID 21873652, PMID 16214399, PMID 8944226, PMID 24549054, PMID 7772607, PMID 14702039, PMID 17974005